One subsystem of Generic genome-scale metabolic model of Homo sapiens (vttresearch/Comp2GPR), a genome-scale metabolic model of Homo sapiens: 1642 reactions and 295 genes (part 4 of 10).
The model file names no subsystems; reactions are grouped by the subsystem or pathway that their identifiers have in BiGG, VMH, KEGG or MetaCyc, so a group may be only a fragment of its pathway.

- ATP [endoplasmic reticulum] + cholesterol [endoplasmic reticulum] + H2O [endoplasmic reticulum] => ADP [endoplasmic reticulum] + cholesterol [cytosol] + H+ [endoplasmic reticulum] + Pi [endoplasmic reticulum]. transport of cholesterol (cytosol to endoplasmic reticulum), no gene assigned. PMID 15209530. Rhea 39052, 39051; MetaNetX MNXR96713.
- ATP [cytosol] + cholesterol [cytosol] + H2O [cytosol] => ADP [cytosol] + cholesterol [extracellular] + H+ [cytosol] + Pi [cytosol]. transport of cholesterol (cytosol to extracellular), encoded by (ABCG5 and ABCG8) or ABCA1 or ABCG1. PMID 12663868, 16622704, 17404808. Rhea 39052, 39051; MetaNetX MNXR96713.
- ATP [endoplasmic reticulum] + cholesterol [endoplasmic reticulum] + H2O [endoplasmic reticulum] => ADP [endoplasmic reticulum] + cholesterol [extracellular] + H+ [endoplasmic reticulum] + Pi [endoplasmic reticulum]. ATP-Binding Cassette (ABC) Tcdb:3.A.1.204.5, encoded by ABCG5 and ABCG8. PMID 15209530. Rhea 39052, 39051; MetaNetX MNXR96713.
- citrulline [cytosol] + ornithine [extracellular] <=> citrulline [extracellular] + ornithine [cytosol]. Amino Acid-Polyamine-Organocation (Apc) Tcdb:2.A.3.8.15, encoded by SLC7A9. PMID 14770309, 14770310. MetaNetX MNXR105405.
- ATP [peroxisome] + H2O [peroxisome] + taurocholate [peroxisome] => ADP [peroxisome] + H+ [peroxisome] + Pi [peroxisome] + taurocholate [extracellular]. Vesicular Transport, no gene assigned. PMID 12663868, 14716480, 15209530, 15297262, 1599411, 17416343, 9068608. Rhea 50053, 50052; MetaNetX MNXR104744.
- ATP [peroxisome] + H2O [peroxisome] + taurochenodeoxycholate [peroxisome] => ADP [peroxisome] + H+ [peroxisome] + Pi [peroxisome] + taurochenodeoxycholate [extracellular]. Vesicular Transport, no gene assigned. PMID 15297262, 17416343. Rhea 50065, 50064; MetaNetX MNXR207149.
- taurochenodeoxycholate [extracellular] <=> taurochenodeoxycholate [cytosol]. Bile Acid Intracellular Transport (EC 4.2.1.17), no gene assigned. MetaNetX MNXR104750.
- formaldehyde [extracellular] <=> formaldehyde [cytosol]. Free Diffusion (EC 4.2.1.1), no gene assigned. PMID 10938543, 11493685, 12713833, 12747791, 14640555, 17259996, 17504134, 17826101, 7011879, 7672338. MetaNetX MNXR99238.
- GSH [cytosol] => GSH [extracellular]. Utilized Transport (EC 1.8.1.9), no gene assigned. PMID 15845416. MetaNetX MNXR100449.
- ATP [cytosol] + H2O [cytosol] + Gm4-Pool [cytosol] => ADP [cytosol] + H+ [cytosol] + Pi [cytosol] + Gm4-Pool [extracellular]. ATP-Binding Cassette (ABC) Tcdb:3.A.1.211.1 (EC 1.3.1.27), encoded by ABCA1. PMID 16858612. MetaNetX MNXR105497.
- ATP [cytosol] + decanoic acid [cytosol] + H2O [cytosol] => ADP [cytosol] + decanoic acid [extracellular] + H+ [cytosol] + Pi [cytosol]. ATP-Binding Cassette (ABC) Tcdb:3.A.1.211.1 (EC 1.3.1.27), encoded by ABCA1. PMID 16858612. MetaNetX MNXR105498.
- D-lactate [extracellular] + H+ [extracellular] => D-lactate [cytosol] + H+ [cytosol]. transport of D-lactate (cytosol to extracellular), encoded by SLC16A8 or SLC16A6 or SLC16A7 or SLC16A3 or SLC16A1 or SLC16A4 or SLC16A5.
- O2- [cytosol] <=> O2- [extracellular]. transport of O2- (cytosol to extracellular), no gene assigned. MetaNetX MNXR102089.
- pyridoxal [cytosol] <=> pyridoxal [extracellular]. transport of pyridoxal (cytosol to extracellular), no gene assigned. PMID 14977409, 4469603. Rhea 28465, 28462; MetaNetX MNXR103370.
- fructose [cytosol] <=> fructose [extracellular]. transport of fructose (cytosol to extracellular), encoded by SLC2A9 or SLC2A11 or SLC2A8 or SLC2A5 or SLC2A2 or SLC2A7. PMID 12750891. MetaNetX MNXR99663.
- methylimidazoleacetic acid [cytosol] <=> methylimidazoleacetic acid [extracellular]. transport of methylimidazoleacetic acid (cytosol to extracellular), no gene assigned. MetaNetX MNXR94920.
- adenine [cytosol] <=> adenine [extracellular]. transport of adenine (cytosol to extracellular), encoded by SLC29A2. PMID 12838422, 168203, 3728675, 8438778, 12006583, 14747464, 16595656, 17187757, 17279066, 6778226, 7479738, 7419607, 1260500. MetaNetX MNXR95445.
- hypoxanthine [cytosol] <=> hypoxanthine [extracellular]. transport of hypoxanthine (cytosol to extracellular), encoded by SLC29A2. PMID 12838422, 168203, 3728675, 8438778, 12006583, 14747464, 16595656, 17187757, 17279066, 6778226, 7479738, 7419607, 1260500. MetaNetX MNXR100749.
- NH3 [cytosol] <=> NH3 [extracellular]. transport of NH3 (cytosol to extracellular), encoded by RHAG. PMID 3888072. MetaNetX MNXR101951.
- H2O [cytosol] <=> H2O [extracellular]. transport of H2O (cytosol to extracellular), encoded by AQP6 or SLC5A1 or AQP8 or AQP10 or AQP5 or AQP7 or AQP3 or AQP2 or AQP4 or AQP1. PMID 3888072, 4684694. Rhea 29670, 29667; MetaNetX MNXR98641.
- O2 [cytosol] <=> O2 [extracellular]. transport of O2 (cytosol to extracellular), no gene assigned. MetaNetX MNXR102090.
- 2 Na+ [extracellular] + Pi [extracellular] => 2 Na+ [cytosol] + Pi [cytosol]. transport of Na+ and Pi (cytosol to extracellular), encoded by SLC20A1 or SLC20A2 or SLC34A3. MetaNetX MNXR102876.
- CO2 [cytosol] <=> CO2 [extracellular]. transport of CO2 (cytosol to extracellular), no gene assigned. PMID 3888072, 911815. MetaNetX MNXR96810.
- H+ [extracellular] + pyruvate [extracellular] => H+ [cytosol] + pyruvate [cytosol]. transport of pyruvate (cytosol to extracellular), encoded by SLC16A8 or SLC16A6 or SLC16A7 or SLC16A3 or SLC16A1 or SLC16A4 or SLC16A5. PMID 12739169, 18305372. Rhea 64721, 64720; MetaNetX MNXR103385.
- Na+ [extracellular] + pyruvate [extracellular] <=> Na+ [cytosol] + pyruvate [cytosol]. Pyruvate Transport by Smct1, encoded by SLC5A8.
- acetate [extracellular] + H+ [extracellular] => acetate [cytosol] + H+ [cytosol]. transport of acetate (cytosol to extracellular), encoded by SLC16A8 or SLC16A7 or SLC16A3 or SLC16A1 or SLC16A4 or SLC16A5. PMID 12107270, 12739169, 12829793, 17173541, 17245649, 18305372, 18375207, 8476015, 8557697, 9651205, 9786900. MetaNetX MNXR95429.
- 3 Na+ [extracellular] + succinate [extracellular] => 3 Na+ [cytosol] + succinate [cytosol]. transport of succinate (cytosol to extracellular), encoded by SLC13A3. PMID 12739168, 12915942. MetaNetX MNXR104625.
- 2 Na+ [extracellular] + succinate [extracellular] => 2 Na+ [cytosol] + succinate [cytosol]. transport of succinate (cytosol to extracellular), encoded by SLC13A2. MetaNetX MNXR104624.
- acetaldehyde [cytosol] <=> acetaldehyde [extracellular]. transport of acetaldehyde (cytosol to extracellular), no gene assigned. MetaNetX MNXR95212.
- urea [cytosol] <=> urea [extracellular]. transport of urea (cytosol to extracellular), encoded by AQP9 or SLC14A2 or SLC14A1. PMID 10505683, 10747366, 11546670, 12571750, 12856182, 8514890, 9124577. Rhea 32802, 32799; MetaNetX MNXR105156.
- H2O [cytosol] + urea [cytosol] <=> H2O [extracellular] + urea [extracellular]. transport of urea (cytosol to extracellular), encoded by SLC14A2 or SLC14A1. MetaNetX MNXR105156.
- nicotinamide [cytosol] <=> nicotinamide [extracellular]. transport of nicotinamide (cytosol to extracellular), no gene assigned. PMID 17928533. MetaNetX MNXR101918.
- acetoacetate [extracellular] + H+ [extracellular] => acetoacetate [cytosol] + H+ [cytosol]. transport of acetoacetate (cytosol to extracellular), encoded by SLC16A8 or SLC16A6 or SLC16A7 or SLC16A1 or SLC16A4 or SLC16A5. PMID 12107270, 12739169, 12829793, 17173541, 17245649, 18305372, 18375207, 8476015, 8557697, 9786900. MetaNetX MNXR95207.
- thymine [cytosol] <=> thymine [extracellular]. transport of thymine (cytosol to extracellular), encoded by SLC29A2. PMID 12838422, 168203, 3728675, 8438778, 12006583, 14747464, 16595656, 17187757, 17279066, 6778226, 7479738, 7419607, 1260500. MetaNetX MNXR104853.
- guanine [cytosol] <=> guanine [extracellular]. transport of guanine (cytosol to extracellular), encoded by SLC29A2. PMID 12838422, 168203, 3728675, 8438778, 12006583, 14747464, 16595656, 17187757, 17279066, 6778226, 7479738, 7419607, 1260500. MetaNetX MNXR100465.
- pyridoxine [cytosol] <=> pyridoxine [extracellular]. transport of pyridoxine (cytosol to extracellular), no gene assigned. PMID 14977409. Rhea 28473, 28470; MetaNetX MNXR103364.
- glucosamine [extracellular] => glucosamine [cytosol]. transport of glucosamine (cytosol to extracellular), encoded by SLC2A1 or SLC2A4. PMID 12750891. MetaNetX MNXR100035.
- ethanol [cytosol] <=> ethanol [extracellular]. transport of ethanol (cytosol to extracellular), no gene assigned. Rhea 35270, 35267; MetaNetX MNXR97980.
- ribitol [cytosol] <=> ribitol [extracellular]. transport of ribitol (cytosol to extracellular), no gene assigned. PMID 15234337. MetaNetX MNXR103438.
- deoxyuridine [cytosol] <=> deoxyuridine [extracellular]. transport of deoxyuridine (cytosol to extracellular), encoded by SLC29A1 or SLC29A2. PMID 12838422, 12006583, 14747464, 16595656, 17187757, 17279066, 7479738. MetaNetX MNXR97819.
- NO [cytosol] <=> NO [extracellular]. transport of NO (cytosol to extracellular), no gene assigned. MetaNetX MNXR101998.
- pyridoxamine [cytosol] <=> pyridoxamine [extracellular]. transport of pyridoxamine (cytosol to extracellular), no gene assigned. PMID 14977409. Rhea 28469, 28466; MetaNetX MNXR103358.
- methylglyoxal [cytosol] <=> methylglyoxal [extracellular]. transport of methylglyoxal (cytosol to extracellular), no gene assigned. MetaNetX MNXR101755.
- (R)-3-hydroxybutanoate [extracellular] + H+ [extracellular] => (R)-3-hydroxybutanoate [cytosol] + H+ [cytosol]. transport of (R)-3-hydroxybutanoate (cytosol to extracellular), encoded by SLC16A7 or SLC16A3 or SLC16A1 or SLC16A4 or SLC16A5. PMID 12739169, 18305372. MetaNetX MNXR96249.
- D-3-amino-isobutanoate [cytosol] => D-3-amino-isobutanoate [extracellular]. transport of D-3-amino-isobutanoate (cytosol to extracellular), no gene assigned.
- NH4+ [cytosol] <=> NH4+ [extracellular]. transport of NH4+ (cytosol to extracellular), encoded by RHAG. Rhea 28750, 28747; MetaNetX MNXR101951.
- methanol [cytosol] <=> methanol [extracellular]. transport of methanol (cytosol to extracellular), no gene assigned. Rhea 34874, 34871; MetaNetX MNXR101464.
- ATP [cytosol] + H2O [cytosol] + 2 K+ [extracellular] + 3 Na+ [cytosol] => ADP [cytosol] + H+ [cytosol] + 2 K+ [cytosol] + 3 Na+ [extracellular] + Pi [cytosol]. transport of K+ and Na+ (cytosol to extracellular), encoded by ATP1B3 or (ATP1A1 and ATP1B1 and FXYD2). PMID 2835623, 6258180. MetaNetX MNXR102073.
- H+ [cytosol] + Na+ [extracellular] => H+ [extracellular] + Na+ [cytosol]. transport of H+ and Na+ (cytosol to extracellular), encoded by SLC9A3 or SLC9A1 or SLC9A2 or SLC9A5 or SLC9A4 or SLC9A9. MetaNetX MNXR101803.
- ATP [cytosol] + GSH [cytosol] + H2O [cytosol] => ADP [cytosol] + GSH [extracellular] + H+ [cytosol] + Pi [cytosol]. transport of GSH (cytosol to extracellular), encoded by ABCC5. Rhea 29788, 29787; MetaNetX MNXR100447.
- ATP [cytosol] + H2O [cytosol] + S-glutathionyl-2-4-dinitrobenzene [cytosol] => ADP [cytosol] + H+ [cytosol] + Pi [cytosol] + S-glutathionyl-2-4-dinitrobenzene [extracellular]. transport of S-glutathionyl-2-4-dinitrobenzene (cytosol to extracellular), encoded by ABCC5. MetaNetX MNXR189076.
- ATP [cytosol] + H2O [cytosol] + S-glutathionyl-ethacrynic acid [cytosol] => ADP [cytosol] + H+ [cytosol] + Pi [cytosol] + S-glutathionyl-ethacrynic acid [extracellular]. transport of S-glutathionyl-ethacrynic acid (cytosol to extracellular), encoded by ABCC5. MetaNetX MNXR105503.
- ATP [cytosol] + H2O [cytosol] + urate [cytosol] => ADP [cytosol] + H+ [cytosol] + Pi [cytosol] + urate [extracellular]. transport of urate (cytosol to extracellular), encoded by ABCC4. PMID 16586096. Rhea 16462, 16461; MetaNetX MNXR105504.
- aspartate [extracellular] + H+ [extracellular] + K+ [cytosol] + 3 Na+ [extracellular] => aspartate [cytosol] + H+ [cytosol] + K+ [extracellular] + 3 Na+ [cytosol]. transport of aspartate (cytosol to extracellular), encoded by SLC1A3 or SLC1A6 or SLC1A1 or SLC1A2 or SLC1A7. PMID 14530974. MetaNetX MNXR96108.
- Fe2+ [extracellular] + H+ [extracellular] => Fe2+ [cytosol] + H+ [cytosol]. transport of Fe2+ (cytosol to extracellular), encoded by SLC11A1 or SLC11A2 or SLC40A1. PMID 14530970. Rhea 29581, 29579; MetaNetX MNXR99505.
- citrate [extracellular] + 2 Na+ [extracellular] => citrate [cytosol] + 2 Na+ [cytosol]. transport of citrate (cytosol to extracellular), encoded by SLC13A2. MetaNetX MNXR96749.
- citrate [extracellular] + 4 Na+ [extracellular] => citrate [cytosol] + 4 Na+ [cytosol]. transport of citrate (cytosol to extracellular), encoded by SLC13A5. PMID 12915942. MetaNetX MNXR96751.
- deoxyguanosine [cytosol] <=> deoxyguanosine [extracellular]. transport of deoxyguanosine (cytosol to extracellular), encoded by SLC29A1 or SLC29A2. PMID 12838422, 12006583, 14747464, 16595656, 17187757, 17279066, 7479738. MetaNetX MNXR97324.
- deoxyadenosine [cytosol] <=> deoxyadenosine [extracellular]. transport of deoxyadenosine (cytosol to extracellular), encoded by SLC29A1 or SLC29A2. PMID 12838422, 12006583, 14747464, 16595656, 17187757, 17279066, 7479738. MetaNetX MNXR97081.
- deoxycytidine [cytosol] <=> deoxycytidine [extracellular]. transport of deoxycytidine (cytosol to extracellular), encoded by SLC29A1 or SLC29A2. PMID 12838422, 12006583, 14747464, 16595656, 17187757, 17279066, 7479738. MetaNetX MNXR97208.
- deoxyinosine [cytosol] => deoxyinosine [extracellular]. transport of deoxyinosine (cytosol to extracellular), encoded by SLC29A1 or SLC29A2. PMID 12838422, 12006583, 14747464, 16595656, 17187757, 17279066, 7479738. MetaNetX MNXR97466.
- alpha-tocotrienol [cytosol] <=> alpha-tocotrienol [extracellular]. transport of alpha-tocotrienol (cytosol to extracellular), no gene assigned. MetaNetX MNXR96147.
- alpha-tocopherol [cytosol] <=> alpha-tocopherol [extracellular]. transport of alpha-tocopherol (cytosol to extracellular), encoded by NPC1L1 or SCARB1. MetaNetX MNXR96146.
- hydrogen-cyanide [cytosol] <=> hydrogen-cyanide [extracellular]. transport of hydrogen-cyanide (cytosol to extracellular), no gene assigned. MetaNetX MNXR96957.
- H+ [extracellular] + D-alanyl-D-alanine [extracellular] => H+ [cytosol] + D-alanyl-D-alanine [cytosol]. Transport of Alanylalanine by the Apical Pept1 Amino Acid Transporters, encoded by SLC15A1. PMID 7858848, 14965252, 14977407, 10330047. MetaNetX MNXR95676.
- H2O + D-alanyl-D-alanine => 2 alanine in the cytosol. Hydrolysis of Alanylalanine (EC 3.4.13.18), encoded by CNDP2. PMID 6993048, 4652039, 4919261, 20178671, 12473676. MetaNetX MNXR95674.
- carnosine [extracellular] + H+ [extracellular] => carnosine [cytosol] + H+ [cytosol]. Transport of L-Carnosine by the Apical Pept1 Amino Acid Transporters, encoded by SLC15A1. PMID 7858848, 14965252, 14977407, 10330047. Rhea 64405, 64404; MetaNetX MNXR96451.
- carnosine [extracellular] <=> carnosine [cytosol]. Transport of Carnosine, no gene assigned.
- Glycyl-Glycine [extracellular] => Glycyl-Glycine [cytosol]. Transport of Glycyl-Glycine by the Apical Pept1 Amino Acid Transporters, encoded by SLC15A1. PMID 7858848, 14965252, 14977407, 10330047. MetaNetX MNXR100346.
- H+ [extracellular] + Glycyl-Phenylalanine [extracellular] => H+ [cytosol] + Glycyl-Phenylalanine [cytosol]. Transport of Glycylphenylalanine by the Apical Pept1 Amino Acid Transporters, encoded by SLC15A1. PMID 7858848, 14965252, 14977407, 10330047. MetaNetX MNXR100358.
- H+ [extracellular] + Glycylsarcosine [extracellular] => H+ [cytosol] + Glycylsarcosine [cytosol]. Transport of Glycylsarcosine by the Apical Pept1 Amino Acid Transporters, encoded by SLC15A1. PMID 7858848, 14965252, 14977407, 10330047. MetaNetX MNXR100362.
- H2O + Glycylsarcosine => glycine + sarcosine in the cytosol. Hydrolysis of Glycylsarcosine (EC 3.4.14.9), encoded by TPP1. PMID 6746633, 4778946, 7171621, 3293467. MetaNetX MNXR100361.
- sarcosine [cytosol] <=> sarcosine [extracellular]. transport of sarcosine (cytosol to extracellular), no gene assigned. PMID 11004451, 4684694, 5096515, 7388024. MetaNetX MNXR104273.
- H+ [extracellular] + Leucyl-Glycine [extracellular] => H+ [cytosol] + Leucyl-Glycine [cytosol]. Transport of Leucylglycine by the Apical Pept1 Amino Acid Transporters, encoded by SLC15A1. PMID 7858848, 14965252, 14977407, 10330047. MetaNetX MNXR101043.
- H2O + Leucyl-Glycine => glycine + leucine in the cytosol. Hydrolysis of Leucylglycine, no gene assigned. MetaNetX MNXR101042. most probable reaction. added during gap filling.
- sialyl-Tn antigen [cytosol] <=> sialyl-Tn antigen [extracellular]. transport of sialyl-Tn antigen (cytosol to extracellular), no gene assigned.
- heparan sulfate proteoglycan [Golgi apparatus] => heparan sulfate proteoglycan [extracellular]. transport of heparan sulfate proteoglycan (extracellular to Golgi apparatus), no gene assigned. MetaNetX MNXR100739.
- xylitol [cytosol] <=> xylitol [extracellular]. transport of xylitol (cytosol to extracellular), no gene assigned. MetaNetX MNXR105264.
- keratan sulfate I [Golgi apparatus] => keratan sulfate I [extracellular]. transport of keratan sulfate I (extracellular to Golgi apparatus), no gene assigned. MetaNetX MNXR100945.
- keratan sulfate II (core 2-linked) [Golgi apparatus] => keratan sulfate II (core 2-linked) [extracellular]. transport of keratan sulfate II (extracellular to Golgi apparatus), no gene assigned. MetaNetX MNXR100943.
- keratan sulfate II (core 4-linked) [Golgi apparatus] => keratan sulfate II (core 4-linked) [extracellular]. transport of keratan sulfate II (extracellular to Golgi apparatus), no gene assigned. MetaNetX MNXR100944.
- chondroitin sulfate A (GalNAc4S-GlcA) proteoglycan [Golgi apparatus] => chondroitin sulfate A (GalNAc4S-GlcA) proteoglycan [extracellular]. transport of chondroitin sulfate A... (extracellular to Golgi apparatus), no gene assigned. MetaNetX MNXR96930.
- chondroitin sulfate B - dermatan sulfate (IdoA2S-GalNAc4S) proteoglycan [Golgi apparatus] => chondroitin sulfate B - dermatan sulfate (IdoA2S-GalNAc4S) proteoglycan [extracellular]. transport of chondroitin sulfate B -... (extracellular to Golgi apparatus), no gene assigned. MetaNetX MNXR96931.
- chondroitin sulfate C (GalNAc6S-GlcA) proteoglycan [Golgi apparatus] => chondroitin sulfate C (GalNAc6S-GlcA) proteoglycan [extracellular]. transport of chondroitin sulfate C... (extracellular to Golgi apparatus), no gene assigned. MetaNetX MNXR96932.
- chondroitin sulfate D (GlcNAc6S-GlcA2S) proteoglycan [Golgi apparatus] => chondroitin sulfate D (GlcNAc6S-GlcA2S) proteoglycan [extracellular]. transport of chondroitin sulfate D... (extracellular to Golgi apparatus), no gene assigned. MetaNetX MNXR96933.
- chondroitin sulfate E (GalNAc4,6diS-GlcA) proteoglycan [Golgi apparatus] => chondroitin sulfate E (GalNAc4,6diS-GlcA) proteoglycan [extracellular]. transport of chondroitin sulfate E... (extracellular to Golgi apparatus), no gene assigned. MetaNetX MNXR96934.
- PA6 [Golgi apparatus] => PA6 [extracellular]. transport of PA6 (extracellular to Golgi apparatus), no gene assigned. MetaNetX MNXR104153.
- n2m2nmasn [Golgi apparatus] <=> n2m2nmasn [extracellular]. transport of n2m2nmasn (extracellular to Golgi apparatus), no gene assigned. MetaNetX MNXR101795.
- 2-acetyl-1-alkyl-sn-glycero-3-phosphocholine [cytosol] <=> 2-acetyl-1-alkyl-sn-glycero-3-phosphocholine [extracellular]. transport of 2-acetyl-1-alkyl-sn-glycero-3... (cytosol to extracellular), no gene assigned. MetaNetX MNXR102327.
- 2 ATP [cytosol] + 2 H2O [cytosol] + 3 histamine [cytosol] => 2 ADP [cytosol] + 2 H+ [cytosol] + 3 histamine [extracellular] + 2 Pi [cytosol]. transport of histamine (cytosol to extracellular), encoded by SLC18A1 or SLC18A2. MetaNetX MNXR100640.
- 3 5-hydroxy-L-tryptophan [cytosol] + 2 ATP [cytosol] + 2 H2O [cytosol] => 3 5-hydroxy-L-tryptophan [extracellular] + 2 ADP [cytosol] + 2 H+ [cytosol] + 2 Pi [cytosol]. transport of 5-hydroxy-L-tryptophan (cytosol to extracellular), encoded by SLC18A1 or SLC18A2. MetaNetX MNXR95084.
- 3 adrenaline [cytosol] + 2 ATP [cytosol] + 2 H2O [cytosol] => 2 ADP [cytosol] + 3 adrenaline [extracellular] + 2 H+ [cytosol] + 2 Pi [cytosol]. transport of adrenaline (cytosol to extracellular), encoded by SLC18A1 or SLC18A2. MetaNetX MNXR95488.
- alpha-tocopherol [cytosol] + ATP [cytosol] + H2O [cytosol] => ADP [cytosol] + alpha-tocopherol [extracellular] + H+ [cytosol] + Pi [cytosol]. Efflux of Alpha-Tocopherol into the Lyphatics in Chylomicrons, encoded by ABCA1. PMID 15213020, 17320165. MetaNetX MNXR105204.
- biotin [extracellular] + H+ [extracellular] => biotin [cytosol] + H+ [cytosol]. transport of biotin (cytosol to extracellular), encoded by SLC16A1. MetaNetX MNXR96334.
- ATP [cytosol] + biotin [extracellular] + H2O [cytosol] + 2 Na+ [extracellular] => ADP [cytosol] + biotin [cytosol] + H+ [cytosol] + 2 Na+ [cytosol] + Pi [cytosol]. transport of biotin (cytosol to extracellular), encoded by SLC5A6. MetaNetX MNXR96336.
- 1-methylnicotinamide [cytosol] + ATP [cytosol] + H2O [cytosol] => 1-methylnicotinamide [extracellular] + ADP [cytosol] + H+ [cytosol] + Pi [cytosol]. transport of 1-methylnicotinamide (cytosol to extracellular), no gene assigned. MetaNetX MNXR94710.
- cys-gly [extracellular] + 2 H+ [extracellular] => cys-gly [cytosol] + 2 H+ [cytosol]. transport of cys-gly (cytosol to extracellular), encoded by SLC15A1 or SLC15A2.
- 3 acetylcholine [cytosol] + 2 ATP [cytosol] + 2 H2O [cytosol] => 3 acetylcholine [extracellular] + 2 ADP [cytosol] + 2 H+ [cytosol] + 2 Pi [cytosol]. transport of acetylcholine (cytosol to extracellular), encoded by SLC18A3. MetaNetX MNXR95266.
- PNP [cytosol] <=> PNP [extracellular]. transport of PNP (cytosol to extracellular), no gene assigned. MetaNetX MNXR95043.
- ATP [cytosol] + cAMP [cytosol] + H2O [cytosol] => ADP [cytosol] + cAMP [extracellular] + H+ [cytosol] + Pi [cytosol]. transport of cAMP (cytosol to extracellular), encoded by ABCC5 or ABCC11 or ABCC4. MetaNetX MNXR96448.
- ATP [cytosol] + cGMP [cytosol] + H2O [cytosol] => ADP [cytosol] + cGMP [extracellular] + H+ [cytosol] + Pi [cytosol]. transport of cGMP (cytosol to extracellular), encoded by ABCC5 or ABCC11 or ABCC4. MetaNetX MNXR96659.
- heme [cytosol] <=> heme [extracellular]. transport of heme (cytosol to extracellular), encoded by SLC46A1. PMID 17129779. MetaNetX MNXR102625.
- ATP [cytosol] + 3 beta-alanine [cytosol] + H2O [cytosol] => ADP [cytosol] + 3 beta-alanine [extracellular] + H+ [cytosol] + Pi [cytosol]. transport of beta-alanine (cytosol to extracellular), encoded by SLC32A1. MetaNetX MNXR96211.
- CO [cytosol] <=> CO [extracellular]. transport of CO (cytosol to extracellular), no gene assigned. MetaNetX MNXR96863.
- ubiquinone [extracellular] <=> ubiquinone [cytosol]. Transport of Q10, no gene assigned. MetaNetX MNXR97066.
- Na+ [extracellular] + selenate [extracellular] => Na+ [cytosol] + selenate [cytosol]. transport of selenate (cytosol to extracellular), encoded by SLC13A1. MetaNetX MNXR104326.
- ADP-ribose [cytosol] <=> ADP-ribose [extracellular]. transport of ADP-ribose (cytosol to extracellular), encoded by CD38. MetaNetX MNXR95481.
- 6beta-hydroxytestosterone [cytosol] <=> 6beta-hydroxytestosterone [extracellular]. transport of 6beta-hydroxytestosterone (cytosol to extracellular), no gene assigned. MetaNetX MNXR95098.
- estrone-glucuronide [cytosol] <=> estrone-glucuronide [endoplasmic reticulum]. transport of estrone-glucuronide (cytosol to endoplasmic reticulum), no gene assigned. MetaNetX MNXR97962.
- ATP [cytosol] + estrone-glucuronide [cytosol] + H2O [cytosol] => ADP [cytosol] + estrone-glucuronide [extracellular] + H+ [cytosol] + Pi [cytosol]. transport of estrone-glucuronide (cytosol to extracellular), encoded by ABCC3. MetaNetX MNXR97959.
- androsterone-glucuronide [cytosol] + ATP [cytosol] + H2O [cytosol] => ADP [cytosol] + androsterone-glucuronide [extracellular] + H+ [cytosol] + Pi [cytosol]. transport of androsterone-glucuronide (cytosol to extracellular), encoded by ABCC1. MetaNetX MNXR95836.
- 5alpha-dihydrotestosterone-sulfate [cytosol] <=> 5alpha-dihydrotestosterone-sulfate [extracellular]. transport of 5alpha-dihydrotestosterone-sulfate (cytosol to extracellular), no gene assigned. MetaNetX MNXR95059.
- testosterone sulfate [cytosol] <=> testosterone sulfate [extracellular]. transport of testosterone sulfate (cytosol to extracellular), no gene assigned. MetaNetX MNXR104958.
- ATP [cytosol] + etiocholan-3alpha-ol-17-one 3-glucuronide [cytosol] + H2O [cytosol] => ADP [cytosol] + etiocholan-3alpha-ol-17-one 3-glucuronide [extracellular] + H+ [cytosol] + Pi [cytosol]. transport of etiocholan-3alpha-ol-17-one 3-glucuronide (cytosol to extracellular), encoded by ABCC1. MetaNetX MNXR95623.
- 16-glucuronide-estriol [cytosol] <=> 16-glucuronide-estriol [endoplasmic reticulum]. transport of 16-glucuronide-estriol (cytosol to endoplasmic reticulum), no gene assigned. MetaNetX MNXR97959.
- 5alpha-dihydrotestosterone-glucuronide [cytosol] + ATP [cytosol] + H2O [cytosol] => 5alpha-dihydrotestosterone-glucuronide [extracellular] + ADP [cytosol] + H+ [cytosol] + Pi [cytosol]. transport of 5alpha-dihydrotestosterone-glucuronide (cytosol to extracellular), encoded by ABCC1. MetaNetX MNXR204022.
- vitamin D2 [cytosol] <=> vitamin D2 [extracellular]. transport of vitamin D2 (cytosol to extracellular), no gene assigned. MetaNetX MNXR105201.
- 25-hydroxyvitamin D2 [cytosol] <=> 25-hydroxyvitamin D2 [extracellular]. transport of 25-hydroxyvitamin D2 (cytosol to extracellular), no gene assigned. MetaNetX MNXR94737.
- 24R,25-dihyoxyvitamin D2 [cytosol] => 24R,25-dihyoxyvitamin D2 [extracellular]. transport of 24R,25-dihyoxyvitamin D2 (cytosol to extracellular), no gene assigned.
- (24R)-24,25-dihydroxycalciol [cytosol] => (24R)-24,25-dihydroxycalciol [extracellular]. transport of (24R)-24,25-dihydroxycalciol (cytosol to extracellular), no gene assigned.
- calcidiol [cytosol] <=> calcidiol [extracellular]. transport of calcidiol (cytosol to extracellular), no gene assigned. MetaNetX MNXR94739.
- vitamin D3 [cytosol] => vitamin D3 [extracellular]. transport of vitamin D3 (cytosol to extracellular), no gene assigned. MetaNetX MNXR105203.
- 4-hydroxy-debrisoquine [cytosol] <=> 4-hydroxy-debrisoquine [extracellular]. transport of 4-hydroxy-debrisoquine (cytosol to extracellular), no gene assigned. MetaNetX MNXR95014.
- 4-nitrocatechol [cytosol] <=> 4-nitrocatechol [extracellular]. transport of 4-nitrocatechol (cytosol to extracellular), no gene assigned. MetaNetX MNXR94732.
- umbelliferone [cytosol] <=> umbelliferone [extracellular]. transport of umbelliferone (cytosol to extracellular), no gene assigned. MetaNetX MNXR100576.
- antipyrine [cytosol] <=> antipyrine [extracellular]. transport of antipyrine (cytosol to extracellular), no gene assigned. MetaNetX MNXR95847.
- omeprazole [cytosol] <=> omeprazole [extracellular]. transport of omeprazole (cytosol to extracellular), no gene assigned. MetaNetX MNXR102184.
- 5-hydroxy-omeprazole [cytosol] <=> 5-hydroxy-omeprazole [extracellular]. transport of 5-hydroxy-omeprazole (cytosol to extracellular), no gene assigned. MetaNetX MNXR95079.
- paclitaxel [cytosol] <=> paclitaxel [extracellular]. transport of paclitaxel (cytosol to extracellular), no gene assigned. MetaNetX MNXR104736.
- 6-hydroxypaclitaxel [cytosol] <=> 6-hydroxypaclitaxel [extracellular]. transport of 6-hydroxypaclitaxel (cytosol to extracellular), no gene assigned. MetaNetX MNXR100742.
- tolbutamide [cytosol] <=> tolbutamide [extracellular]. transport of tolbutamide (cytosol to extracellular), no gene assigned. MetaNetX MNXR104915.
- 4-hydroxy-tolbutamide [cytosol] <=> 4-hydroxy-tolbutamide [extracellular]. transport of 4-hydroxy-tolbutamide (cytosol to extracellular), no gene assigned. MetaNetX MNXR95037.
- nifedipine [cytosol] <=> nifedipine [extracellular]. transport of nifedipine (cytosol to extracellular), no gene assigned. MetaNetX MNXR101962.
- hydroxylated-ebastine [cytosol] <=> hydroxylated-ebastine [extracellular]. transport of hydroxylated-ebastine (cytosol to extracellular), no gene assigned. MetaNetX MNXR97870.
- 2-hydroxybutyrate [extracellular] + H+ [extracellular] => 2-hydroxybutyrate [cytosol] + H+ [cytosol]. transport of 2-hydroxybutyrate (cytosol to extracellular), encoded by SLC16A7 or SLC16A3 or SLC16A1. MetaNetX MNXR94797.
- 2-methylcitrate [cytosol] <=> 2-methylcitrate [extracellular]. transport of 2-methylcitrate (cytosol to extracellular), no gene assigned. MetaNetX MNXR94811.
- 3,4-dihydroxyphenylethyleneglycol [cytosol] <=> 3,4-dihydroxyphenylethyleneglycol [extracellular]. transport of 3,4-dihydroxyphenylethyleneglycol (cytosol to extracellular), no gene assigned. MetaNetX MNXR94834.
- norepinephrine sulfate [cytosol] => norepinephrine sulfate [extracellular]. transport of norepinephrine sulfate (cytosol to extracellular), no gene assigned. MetaNetX MNXR102015.
- isocaproic-aldehyde [cytosol] <=> isocaproic-aldehyde [extracellular]. transport of isocaproic-aldehyde (cytosol to extracellular), no gene assigned. MetaNetX MNXR95036.
- 4-nitrophenyl-sulfate [cytosol] <=> 4-nitrophenyl-sulfate [extracellular]. transport of 4-nitrophenyl-sulfate (cytosol to extracellular), no gene assigned. MetaNetX MNXR95041.
- 4-pyridoxate [cytosol] + ATP [cytosol] + H2O [cytosol] => 4-pyridoxate [extracellular] + ADP [cytosol] + H+ [cytosol] + Pi [cytosol]. transport of 4-pyridoxate (cytosol to extracellular), no gene assigned. MetaNetX MNXR95053.
- 5-alpha-dihydrotestosterone [cytosol] <=> 5-alpha-dihydrotestosterone [extracellular]. transport of 5-alpha-dihydrotestosterone (cytosol to extracellular), no gene assigned. MetaNetX MNXR95060.
- sialyl(1,3)-sialyl(2,6)-galactosylgloboside [cytosol] <=> sialyl(1,3)-sialyl(2,6)-galactosylgloboside [extracellular]. transport of sialyl(1,3)-sialyl(2,6)... (cytosol to extracellular), no gene assigned. MetaNetX MNXR95280.
- sialyl(2,3)-sialyl(2,6)-galactosylgloboside [cytosol] <=> sialyl(2,3)-sialyl(2,6)-galactosylgloboside [extracellular]. transport of sialyl(2,3)-sialyl(2,6)... (cytosol to extracellular), no gene assigned. MetaNetX MNXR95282.
- disialylgalactosylgloboside [cytosol] <=> disialylgalactosylgloboside [extracellular]. transport of disialylgalactosylgloboside (cytosol to extracellular), no gene assigned. MetaNetX MNXR95286.
- D-galactosyl-N-acylsphingosine + PAPS => H+ + PAP + sulfatide galactocerebroside in the Golgi apparatus. galactose-3-O-sulfotransferase (D-galactosyl-N-acylsphingosine) (EC 2.8.2.11), encoded by GAL3ST1. MetaNetX MNXR99929.
- digalactosylceramidesulfate [cytosol] <=> digalactosylceramidesulfate [Golgi apparatus]. transport of digalactosylceramidesulfate (cytosol to Golgi apparatus), no gene assigned. MetaNetX MNXR97466.
- dihydroceramide pool + NADP+ => ceramide pool + H+ + NADPH in the cytosol. delta 4-desaturase, sphingolipid (dihydroceramide pool), encoded by DEGS1 or DEGS2. MetaNetX MNXR97396.
- dihydroceramide pool + FAD => ceramide pool + FADH2 in the cytosol. delta 4-desaturase, sphingolipid (dihydroceramide pool), encoded by DEGS1 or DEGS2. MetaNetX MNXR97397.
- acetyl-CoA [cytosol] <=> acetyl-CoA [Golgi apparatus]. transport of acetyl-CoA (cytosol to Golgi apparatus), encoded by SLC33A1. MetaNetX MNXR95223.
- 9-O-acetylated-GD3 [cytosol] <=> 9-O-acetylated-GD3 [extracellular]. transport of 9-O-acetylated-GD3 (cytosol to extracellular), no gene assigned. MetaNetX MNXR102104.
- 9-O-acetylated-GT3 [cytosol] <=> 9-O-acetylated-GT3 [extracellular]. transport of 9-O-acetylated-GT3 (cytosol to extracellular), no gene assigned. MetaNetX MNXR102106.
- sphinganine-1-phosphate [cytosol] <=> sphinganine-1-phosphate [extracellular]. transport of sphinganine-1-phosphate (cytosol to extracellular), no gene assigned. MetaNetX MNXR104482.
- sphingosylphosphorylcholine [cytosol] <=> sphingosylphosphorylcholine [extracellular]. transport of sphingosylphosphorylcholine (cytosol to extracellular), no gene assigned. MetaNetX MNXR104479.
- Tn-antigen + UDP-galactose => core 8 + H+ + UDP in the Golgi apparatus. Tn-antigen to core 8 conversion, no gene assigned. MetaNetX MNXR96863.
- core 8 [Golgi apparatus] => core 8 [extracellular]. Core8 (Mucin O-Glycan) Export, no gene assigned. PMID 25901891.
- fucgalfucgalacglcgalgluside heparan sulfate [cytosol] <=> fucgalfucgalacglcgalgluside heparan sulfate [extracellular]. transport of fucgalfucgalacglcgalgluside heparan... (cytosol to extracellular), no gene assigned. MetaNetX MNXR99700.
- glycolipid [cytosol] <=> glycolipid [extracellular]. transport of glycolipid (cytosol to extracellular), no gene assigned. MetaNetX MNXR99678.
- galfuc12gal14acglcgalgluside heparan sulfate [cytosol] <=> galfuc12gal14acglcgalgluside heparan sulfate [extracellular]. transport of galfuc12gal14acglcgalgluside heparan... (cytosol to extracellular), no gene assigned. MetaNetX MNXR99968.
- type III A glycolipid [cytosol] <=> type III A glycolipid [extracellular]. transport of type III A glycolipid (cytosol to extracellular), no gene assigned. MetaNetX MNXR95237.
- type IIIAb [cytosol] <=> type IIIAb [extracellular]. transport of type IIIAb (cytosol to extracellular), no gene assigned. MetaNetX MNXR95239.
- galfucgalacglcgal14acglcgalgluside heparan sulfate [cytosol] <=> galfucgalacglcgal14acglcgalgluside heparan sulfate [extracellular]. transport of galfucgalacglcgal14acglcgalgluside... (cytosol to extracellular), no gene assigned. MetaNetX MNXR99970.
- galgalfucfucgalacglcgalacglcgal14acglcgalgluside heparan sulfate [cytosol] <=> galgalfucfucgalacglcgalacglcgal14acglcgalgluside heparan sulfate [extracellular]. transport of galgalfucfucgalacglcgalacglcgal... (cytosol to extracellular), no gene assigned. MetaNetX MNXR99972.
- fucfucfucgalacglc13galacglcgal14acglcgalgluside heparan sulfate [cytosol] <=> fucfucfucgalacglc13galacglcgal14acglcgalgluside heparan sulfate [extracellular]. transport of fucfucfucgalacglc13galacglcgal1... (cytosol to extracellular), no gene assigned. MetaNetX MNXR99694.
- fucfuc132galacglcgal14acglcgalgluside heparan sulfate [cytosol] <=> fucfuc132galacglcgal14acglcgalgluside heparan sulfate [extracellular]. transport of fucfuc132galacglcgal14acglcgalg... (cytosol to extracellular), no gene assigned. MetaNetX MNXR99692.
- fucfucfucgalacglcgal14acglcgalgluside heparan sulfate [cytosol] <=> fucfucfucgalacglcgal14acglcgalgluside heparan sulfate [extracellular]. transport of fucfucfucgalacglcgal14acglcgalg... (cytosol to extracellular), no gene assigned. MetaNetX MNXR99696.
- IV3Neu5Ac,III4Fuc-Lc4Cer [cytosol] <=> IV3Neu5Ac,III4Fuc-Lc4Cer [extracellular]. transport of IV3Neu5Ac,III4Fuc-Lc4Cer (cytosol to extracellular), no gene assigned. MetaNetX MNXR99686.
- lacto-N-fucopentaosyl-III-ceramide [cytosol] <=> lacto-N-fucopentaosyl-III-ceramide [extracellular]. transport of lacto-N-fucopentaosyl-III-ceramide (cytosol to extracellular), no gene assigned. MetaNetX MNXR99698.
- 3,8-LD1 [cytosol] <=> 3,8-LD1 [extracellular]. transport of 3,8-LD1 (cytosol to extracellular), no gene assigned. MetaNetX MNXR95284.
- III3Fuc-nLc6Cer [cytosol] <=> III3Fuc-nLc6Cer [extracellular]. transport of III3Fuc-nLc6Cer (cytosol to extracellular), no gene assigned. MetaNetX MNXR99676.
- VI3NeuAc-nLc6Cer [cytosol] <=> VI3NeuAc-nLc6Cer [extracellular]. transport of VI3NeuAc-nLc6Cer (cytosol to extracellular), no gene assigned. MetaNetX MNXR95293.
- L-arabinose [cytosol] <=> L-arabinose [extracellular]. transport of L-arabinose (cytosol to extracellular), no gene assigned.

Subsystem: Transport, extracellular